Path2Models BMID000000141752: Pentose phosphate pathway
Organism: Propionibacterium acnes TypeIA2 P.acn17
23 reactions and 46 genes.
The model assigns no subsystems; reactions are grouped by the KEGG pathway of their KEGG reaction, so a group may be only a fragment of its pathway. Arrows are two-way because the pipeline did not curate directions.

1. D-fructose-1,6-bisphosphate D-glyceraldehyde-3-phosphate-lyase (glycerone-phosphate-forming), EC 4.1.2.13
   D-fructofuranose 1,6-bisphosphate(4-) <=> D-glyceraldehyde 3-phosphate + glycerone phosphate  (intracellular)
   Genes: TIA2EST22_09840 or TIA2EST22_09905 or MetaCyc_GJTL_1963_MONOMER or MetaCyc_GJTL_1974_MONOMER
   KEGG R01068, R01070

2. 2-dehydro-3-deoxy-D-gluconate-6-phosphate D-glyceraldehyde-3-phosphate-lyase, EC 4.1.2.-, 4.1.2.14
   pyruvate + D-glyceraldehyde 3-phosphate <=> 2-dehydro-3-deoxy-6-phosphonato-D-gluconate(3-)  (intracellular)
   Genes: TIA2EST22_01865 or TIA2EST22_10410
   KEGG R05605

3. ATP:2-dehydro-3-deoxy-D-gluconate 6-phosphotransferase, EC 2.7.1.45
   H(+) + 2-dehydro-3-deoxy-6-phosphonato-D-gluconate(3-) + ADP <=> ATP + 2-dehydro-3-deoxy-D-gluconate  (intracellular)
   Genes: TIA2EST22_01860 or TIA2EST22_04400 or MetaCyc_GJTL_864_MONOMER
   KEGG R01541

4. 2-deoxy-D-ribose-5-phosphate acetaldehyde-lyase (D-glyceraldehyde-3-phosphate-forming), EC 4.1.2.4
   D-glyceraldehyde 3-phosphate + acetaldehyde <=> 2-deoxy-D-ribofuranose 5-phosphate(2-)  (intracellular)
   Genes: TIA2EST22_06040 or TIA2EST22_10000 or MetaCyc_GJTL_1193_MONOMER or MetaCyc_GJTL_1993_MONOMER
   KEGG R01066

5. R02750, EC 2.7.1.15
   H(+) + 2-deoxy-D-ribofuranose 5-phosphate(2-) + ADP <=> ATP + Deoxyribose  (intracellular)
   Genes: TIA2EST22_00095 or TIA2EST22_06025
   KEGG R02750

6. 2-deoxy-D-ribose 1-phosphate 1,5-phosphomutase, EC 5.4.2.7
   2-deoxy-alpha-D-ribose 1-phosphate(2-) <=> 2-deoxy-D-ribofuranose 5-phosphate(2-)  (intracellular)
   Genes: MetaCyc_GJTL_1683_MONOMER
   KEGG R02749

7. Sedoheptulose-7-phosphate:D-glyceraldehyde-3-phosphate glycolaldehyde transferase, EC 2.2.1.1
   sedoheptulose 7-phosphate(2-) + D-glyceraldehyde 3-phosphate <=> D-xylulose 5-phosphate(2-) + D-ribose 5-phosphate  (intracellular)
   Genes: TIA2EST22_11480 or MetaCyc_GJTL_2023_MONOMER or MetaCyc_GJTL_2284_MONOMER
   KEGG R01641

8. ATP:D-ribose-5-phosphate diphosphotransferase, EC 2.7.6.1
   H(+) + AMP + 5-phosphoribosyl diphosphate <=> ATP + D-ribose 5-phosphate  (intracellular)
   Genes: TIA2EST22_02655 or MetaCyc_GJTL_519_MONOMER
   KEGG R01049

9. ATP:D-ribose 5-phosphotransferase, EC 2.7.1.15
   H(+) + ADP + D-ribose 5-phosphate <=> ATP + beta-D-ribose  (intracellular)
   Genes: TIA2EST22_00095 or TIA2EST22_06025
   KEGG R01051

10. D-ribose-5-phosphate aldose-ketose-isomerase, EC 5.3.1.20, 5.3.1.6
   D-ribulose 5-phosphate(2-) <=> D-ribose 5-phosphate  (intracellular)
   Genes: TIA2EST22_07960 or TIA2EST22_11510 or MetaCyc_GJTL_1580_MONOMER or MetaCyc_GJTL_2290_MONOMER
   KEGG R01056

11. D-Ribose 1,5-phosphomutase, EC 5.4.2.2, 5.4.2.7
   alpha-D-ribose 1-phosphate(2-) <=> D-ribose 5-phosphate  (intracellular)
   Genes: TIA2EST22_05490
   KEGG R01057

12. D-Ribulose-5-phosphate 3-epimerase, EC 5.1.3.1
   D-xylulose 5-phosphate(2-) <=> D-ribulose 5-phosphate(2-)  (intracellular)
   Genes: TIA2EST22_05965 or MetaCyc_GJTL_1177_MONOMER
   KEGG R01529

13. 6-phospho-D-gluconate:NADP+ 2-oxidoreductase (decarboxylating), EC 1.1.1.-, 1.1.1.44
   CO(2) + D-ribulose 5-phosphate(2-) + NADPH <=> 6-phosphonatooxy-D-gluconate + NADP(+)  (intracellular)
   Genes: TIA2EST22_07990 or MetaCyc_GJTL_1586_MONOMER
   KEGG R01528

14. 6-Phospho-D-glucono-1,5-lactone lactonohydrolase, EC 3.1.1.31
   H2O + 6-O-phosphono-D-glucono-1,5-lactone <=> H(+) + 6-phosphonatooxy-D-gluconate  (intracellular)
   Genes: TIA2EST22_07845 or MetaCyc_GJTL_1555_MONOMER
   KEGG R02035

15. D-glucose-6-phosphate:NADP+ 1-oxidoreductase, EC 1.1.1.49
   H(+) + 6-O-phosphono-D-glucono-1,5-lactone + NADPH <=> NADP(+) + beta-D-glucose 6-phosphate(2-)  (intracellular)
   Genes: TIA2EST22_07835 or MetaCyc_GJTL_1553_MONOMER
   KEGG R00835, R02736

16. alpha-D-Glucose 6-phosphate ketol-isomerase, EC 5.1.3.15, 5.3.1.9
   alpha-D-glucose 6-phosphate(2-) <=> beta-D-glucose 6-phosphate(2-)  (intracellular)
   Genes: TIA2EST22_10400 or TIA2EST22_10035
   KEGG R02739

17. D-Fructose 6-phosphate:D-glyceraldehyde-3-phosphate glycolaldehyde transferase, EC 2.2.1.1
   D-xylulose 5-phosphate(2-) + D-erythrose 4-phosphate(2-) <=> D-glyceraldehyde 3-phosphate + beta-D-fructofuranose 6-phosphate(2-)  (intracellular)
   Genes: TIA2EST22_11480 or MetaCyc_GJTL_2023_MONOMER or MetaCyc_GJTL_2284_MONOMER
   KEGG R01067, R01830

18. sedoheptulose-7-phosphate:D-glyceraldehyde-3-phosphate glyceronetransferase, EC 2.2.1.2
   D-erythrose 4-phosphate(2-) + beta-D-fructofuranose 6-phosphate(2-) <=> sedoheptulose 7-phosphate(2-) + D-glyceraldehyde 3-phosphate  (intracellular)
   Genes: TIA2EST22_02245 or MetaCyc_GJTL_436_MONOMER
   KEGG R01827, R08575

19. ATP:D-fructose-6-phosphate 1-phosphotransferase, EC 2.7.1.11
   H(+) + D-fructofuranose 1,6-bisphosphate(4-) + ADP <=> ATP + beta-D-fructofuranose 6-phosphate(2-)  (intracellular)
   Genes: TIA2EST22_00440 or TIA2EST22_00720 or TIA2EST22_11105 or MetaCyc_GJTL_87_MONOMER or MetaCyc_GJTL_2209_MONOMER
   KEGG R00756, R04779

20. alpha-D-Glucose 6-phosphate ketol-isomerase, EC 5.3.1.9
   beta-D-fructofuranose 6-phosphate(2-) <=> alpha-D-glucose 6-phosphate(2-)  (intracellular)
   Genes: TIA2EST22_10400 or MetaCyc_GJTL_2064_MONOMER
   KEGG R02740

21. D-Fructose-1,6-bisphosphate 1-phosphohydrolase, EC 3.1.3.11
   H2O + D-fructofuranose 1,6-bisphosphate(4-) <=> beta-D-fructofuranose 6-phosphate(2-) + phosphate  (intracellular)
   Genes: TIA2EST22_00440 or TIA2EST22_00720 or TIA2EST22_11105 or MetaCyc_GJTL_208_MONOMER
   KEGG R00762, R04780

22. ADP:D-fructose-6-phosphate 1-phosphotransferase, EC 2.7.1.146
   H(+) + AMP + D-fructofuranose 1,6-bisphosphate(4-) <=> ADP + beta-D-fructofuranose 6-phosphate(2-)  (intracellular)
   Genes: TIA2EST22_00440 or TIA2EST22_00720 or TIA2EST22_11105
   KEGG R05805, R09084

23. ATP:(R)-glycerate 2-phosphotransferase, EC 2.7.1.165, 2.7.1.31
   H(+) + 2-phospho-D-glycerate + ADP <=> D-glycerate + ATP  (intracellular)
   Genes: MetaCyc_GJTL_2265_MONOMER
   KEGG R08572

Genes: TIA2EST22_09840, TIA2EST22_09905, MetaCyc_GJTL_1963_MONOMER, MetaCyc_GJTL_1974_MONOMER, TIA2EST22_00440, TIA2EST22_00720, TIA2EST22_11105, MetaCyc_GJTL_87_MONOMER, MetaCyc_GJTL_2209_MONOMER, TIA2EST22_10400, MetaCyc_GJTL_2064_MONOMER, TIA2EST22_10035, TIA2EST22_01865, TIA2EST22_10410, TIA2EST22_00095, TIA2EST22_06025, TIA2EST22_06040, TIA2EST22_10000, MetaCyc_GJTL_1193_MONOMER, MetaCyc_GJTL_1993_MONOMER, TIA2EST22_02655, MetaCyc_GJTL_519_MONOMER, TIA2EST22_11480, MetaCyc_GJTL_2023_MONOMER, MetaCyc_GJTL_2284_MONOMER, TIA2EST22_07960, TIA2EST22_11510, MetaCyc_GJTL_1580_MONOMER, MetaCyc_GJTL_2290_MONOMER, TIA2EST22_05965, MetaCyc_GJTL_1177_MONOMER, TIA2EST22_07990, MetaCyc_GJTL_1586_MONOMER, TIA2EST22_07845, MetaCyc_GJTL_1555_MONOMER, TIA2EST22_07835, MetaCyc_GJTL_1553_MONOMER, TIA2EST22_01860, TIA2EST22_04400, MetaCyc_GJTL_864_MONOMER, TIA2EST22_02245, MetaCyc_GJTL_436_MONOMER, TIA2EST22_05490, MetaCyc_GJTL_208_MONOMER, MetaCyc_GJTL_2265_MONOMER, MetaCyc_GJTL_1683_MONOMER